C5-Branched dibasic acid metabolism in Xanthomonas oryzae pv. oryzicola BLS256
Subsystem of Path2Models BMID000000142697, a genome-scale metabolic model of Xanthomonas oryzae pv. oryzicola BLS256. It holds 6 reactions and 8 genes.
The model assigns no subsystems; reactions are grouped by the KEGG pathway of their KEGG reaction, so a group may be only a fragment of its pathway. Arrows are two-way because the pipeline did not curate directions.

- H2O + citraconate(2-) ⇌ D-erythro-3-methylmalate(2-) in the intracellular. R03898 (EC 4.2.1.35), encoded by XOC_3720 or XOC_3721.
- NADH(2-) + CO(2) + 2-oxobutanoate ⇌ D-erythro-3-methylmalate(2-) + NAD(+) in the intracellular. (2R,3S)-3-methylmalate:NAD+ oxidoreductase (EC 1.1.1.85, 1.1.1.n5), encoded by XOC_3718.
- H2O + citraconate(2-) ⇌ D-citramalate(2-) in the intracellular. (R)-2-Methylmalate hydro-lyase (EC 4.2.1.35), encoded by XOC_3720 or XOC_3721.
- H(+) + 2 pyruvate ⇌ CO(2) + 2-acetyllactate in the intracellular. pyruvate:pyruvate acetaldehydetransferase (decarboxylating) (EC 2.2.1.6, 4.1.3.18), encoded by XOC_3714 or XOC_3715.
- 2 pyruvate ⇌ 4-hydroxy-4-methyl-2-oxoglutarate(2-) in the intracellular. 4-hydroxy-4-methyl-2-oxoglutarate pyruvate-lyase (pyruvate-forming) (EC 4.1.3.17), encoded by XOC_0386.
- CoA + itaconate(2-) + ATP ⇌ itaconyl-CoA(5-) + ADP + phosphate in the intracellular. Itaconate:CoA ligase (ADP-forming) (EC 6.2.1.5), encoded by XOC_3503 or XOC_3504.

Genes: XOC_3720, XOC_3721, XOC_3718, XOC_3714, XOC_3715, XOC_0386, XOC_3503, XOC_3504